Cardiolipin Biosynthesis CL(a-13:0/18:2(9Z,11Z)/a-25:0/a-21:0)[rac] (PW567484)

Organism: Bos taurus
Category: Metabolic
Propagated by homology from PW358131

Reactions among these elements
1. Dihydroxyacetone phosphate + NADH => Glycerol 3-phosphate + NAD; enzyme: Glycerol-3-phosphate dehydrogenase [NAD(+)], cytoplasmic (GPD1)
2. Anteisotridecanoyl-CoA + Glycerol 3-phosphate => Coenzyme A + LysoPA(a-13:0/0:0); enzyme: Glycerol-3-phosphate acyltransferase
3. LysoPA(a-13:0/0:0) + (9Z,11Z)-Octadecadienoyl-CoA => PA(a-13:0/18:2(9Z,11Z)) + Coenzyme A; enzyme: 1-Acyl-sn-glycerol-3-phosphate acyltransferase epsilon
4. Cytidine triphosphate + PA(a-13:0/18:2(9Z,11Z)) => Pyrophosphate + CDP-DG(a-13:0/18:2(9Z,11Z)); enzyme: Phosphatidate cytidylyltransferase 2
5. CDP-DG(a-13:0/18:2(9Z,11Z)) + Glycerol 3-phosphate => PGP(a-13:0/18:2(9Z,11Z)) + Cytidine monophosphate; enzyme: CDP-diacylglycerol--glycerol-3-phosphate 3-phosphatidyltransferase, mitochondrial

Proteins
Glycerol-3-phosphate dehydrogenase [NAD(+)], cytoplasmic (GPD1, Q5EA88); Glycerol-3-phosphate dehydrogenase [NAD(+)], cytoplasmic (GPD1, Q2HJE6); Phosphatidate cytidylyltransferase 2 (CDS2, A0JNC1); CDP-diacylglycerol--glycerol-3-phosphate 3-phosphatidyltransferase, mitochondrial (PGS1, Q2KJ28); Glycerol-3-phosphate acyltransferase; 1-Acyl-sn-glycerol-3-phosphate acyltransferase epsilon; Phosphatidylglycerophosphatase and protein-tyrosine phosphatase 1; Cardiolipin synthase

Genes in the diagram
GPAM, AGPAT4, PTPMT1, CRLS1

Metabolites
(9Z,11Z)-Octadecadienoyl-CoA; Anteisotridecanoyl-CoA; CDP-DG(a-13:0/18:2(9Z,11Z)); CDP-DG(a-25:0/a-21:0); Coenzyme A; Cytidine monophosphate; Cytidine triphosphate; Dihydroxyacetone phosphate; Glycerol 3-phosphate; Hydrogen Ion; LysoPA(a-13:0/0:0); NAD; NADH; PA(a-13:0/18:2(9Z,11Z)); PG(16:0/16:0); PGP(a-13:0/18:2(9Z,11Z)); Phosphate; Pyrophosphate; Water

Description
Cardiolipin (CL) is an important component of the inner mitochondrial membrane where it constitutes about 20% of the total lipid composition. It is essential for the optimal function of numerous enzymes that are involved in mitochondrial energy metabolism (Wikipedia). Cardiolipin biosynthesis occurs mainly in the mitochondria, but there also exists an alternative synthesis route for CDP-diacylglycerol that takes place in the endoplasmic reticulum. This second route may supplement this pathway. All membrane-localized enzymes are coloured dark green in the image. First, dihydroxyacetone phosphate (or glycerone phosphate) from glycolysis is used by the cytosolic enzyme glycerol-3-phosphate dehydrogenase [NAD(+)] to synthesize sn-glycerol 3-phosphate. Second, the mitochondrial outer membrane enzyme glycerol-3-phosphate acyltransferase esterifies an acyl-group to the sn-1 position of sn-glycerol 3-phosphate to form 1-acyl-sn-glycerol 3-phosphate (lysophosphatidic acid or LPA). Third, the enzyme 1-acyl-sn-glycerol-3-phosphate acyltransferase converts LPA into phosphatidic acid (PA or 1,2-diacyl-sn-glycerol 3-phosphate) by esterifying an acyl-group to the sn-2 position of the glycerol backbone. PA is then transferred to the inner mitochondrial membrane to continue cardiolipin synthesis. Fourth, magnesium-dependent phosphatidate cytidylyltransferase catalyzes the conversion of PA into CDP-diacylglycerol. Fifth, CDP-diacylglycerol--glycerol-3-phosphate 3-phosphatidyltransferase synthesizes phosphatidylglycerophosphate (PGP). Sixth, phosphatidylglycerophosphatase and protein-tyrosine phosphatase dephosphorylates PGP to form phosphatidylglycerol (PG). Last, cardiolipin synthase catalyzes the synthesis of cardiolipin by transferring a phosphatidyl group from a second CDP-diacylglycerol to PG. It requires a divalent metal cation cofactor.